Galactose metabolism in an organism or community that the file does not name
Subsystem of SRR9205796.asm1 (Gibbons-Lab/2021_microbiome_course_data), a genome-scale metabolic model of an organism or community that the file does not name. It holds 5 reactions and 4 genes.
The model file names no subsystems; reactions are grouped by the subsystem or pathway that their identifiers have in BiGG, VMH, KEGG or MetaCyc, so a group may be only a fragment of its pathway.

- D-Galactose 6-phosphate ⇌ D-Tagatose 6-phosphate in the cytosol. Galactose-6-phosphate isomerase, no gene assigned.
- CTP + D-Tagatose 6-phosphate → CDP + H+ + D-Tagatose 1,6-biphosphate in the cytosol. CT6PT, encoded by k141_124_229.
- D-Tagatose 6-phosphate + UTP → H+ + D-Tagatose 1,6-biphosphate + UDP in the cytosol. UT6PT, encoded by k141_124_229.
- Beta D-Galactose → D-Galactose in the cytosol. Aldose 1-epimerase (galactose) (EC 5.1.3.3), encoded by k141_88_2 or k141_96_171.
- H2O + Raffinose → D-Galactose + Sucrose in the cytosol. Raffinose galactohydrolase (EC 3.2.1.22), encoded by k141_94_43.